Gut microbiome atlas model msp_0334: Aminoacyl-tRNA biosynthesis
Organism: Erysipelotrichaceae bacterium 5 2 54FAA / [Eubacterium] sp. 3 1 31 (metagenomic species pangenome msp_0334)
17 reactions.
The model file names no subsystems; reactions are grouped by the subsystem or pathway that their identifiers have in BiGG, VMH, KEGG or MetaCyc, so a group may be only a fragment of its pathway.

1. L-Tyrosine:tRNA(Tyr) ligase (AMP-forming) (rxn06280), EC 6.1.1.1
   ATP + H+ + L-Tyrosine + tRNA(Tyr) → PPi + AMP + L-Tyrosyl-tRNA(Tyr)  (cytosol)

2. L-Alanine:tRNA(Ala) ligase (AMP-forming) (rxn06300), EC 6.1.1.7
   ATP + L-Alanine + H+ + tRNA(Ala) → PPi + AMP + L-Alanyl-tRNA  (cytosol)

3. L-Arginine:tRNA(Arg) ligase (AMP-forming) (rxn06432), EC 6.1.1.19
   ATP + L-Arginine + H+ + tRNA(Arg) → PPi + AMP + L-Arginyl-tRNA  (cytosol)

4. L-Asparagine:tRNA(Asn) ligase (AMP-forming) (rxn06434), EC 6.1.1.22
   ATP + H+ + L-Asparagine + tRNA(Asn) → PPi + AMP + Asn-tRNA(Asn)  (cytosol)

5. L-Cysteine:tRNA(Cys) ligase (AMP-forming) (rxn06435), EC 6.1.1.16
   ATP + H+ + L-Cysteine + tRNA(Cys) → PPi + AMP + L-Cysteinyl-tRNA(Cys)  (cytosol)

6. Glycine:tRNA(Gly) ligase (AMP-forming) (rxn06438), EC 6.1.1.14
   ATP + Glycine + H+ + tRNA(Gly) → PPi + AMP + Glycyl-tRNA(Gly)  (cytosol)

7. L-Histidine:tRNA(His) ligase (AMP-forming) (rxn06439), EC 6.1.1.21
   ATP + H+ + L-Histidine + tRNA(His) → PPi + AMP + L-Histidyl-tRNA(His)  (cytosol)

8. L-Isoleucine:tRNA(Ile) ligase (AMP-forming) (rxn06440), EC 6.1.1.5
   ATP + H+ + L-Isoleucine + tRNA(Ile) → PPi + AMP + L-Isoleucyl-tRNA(Ile)  (cytosol)

9. L-Leucine:tRNA(Leu) ligase (AMP-forming) (rxn06441), EC 6.1.1.4
   ATP + H+ + L-Leucine + tRNA(Leu) → PPi + AMP + L-Leucyl-tRNA  (cytosol)

10. L-Methionine:tRNAMet ligase (AMP-forming) (rxn06443), EC 6.1.1.10
   ATP + L-Methionine + H+ + tRNA(Met) → PPi + AMP + L-Methionyl-tRNA  (cytosol)

11. L-Phenylalanine:tRNA(Ala) ligase (AMP-forming) (rxn06444), EC 6.1.1.20
   ATP + L-Phenylalanine + H+ + tRNA(Phe) → PPi + AMP + L-Phenylalanyl-tRNA(Phe)  (cytosol)

12. L-Proline:tRNA(Pro) ligase (AMP-forming) (rxn06445), EC 6.1.1.15
   ATP + H+ + L-Proline + tRNA(Pro) → PPi + AMP + L-Prolyl-tRNA(Pro)  (cytosol)

13. L-Serine:tRNA(Ser) ligase (AMP-forming) (rxn06446), EC 6.1.1.11
   ATP + L-Serine + tRNA(Ser) → PPi + AMP + L-Seryl-tRNA(Ser)  (cytosol)

14. L-Threonine:tRNA(Thr) ligase (AMP-forming) (rxn06447), EC 6.1.1.3
   ATP + L-Threonine + tRNA(Thr) → PPi + AMP + L-Threonyl-tRNA(Thr)  (cytosol)

15. L-Tryptophan -tRNA(Trp) ligase (AMP-forming) (rxn06448), EC 6.1.1.2
   ATP + L-Tryptophan + H+ + tRNA(Trp) → PPi + AMP + L-Tryptophanyl-tRNA(Trp)  (cytosol)

16. L-Valine:tRNAVal ligase (AMP-forming) (rxn06449), EC 6.1.1.9
   ATP + H+ + L-Valine + tRNA(Val) → PPi + AMP + L-Valyl-tRNA(Val)  (cytosol)

17. L-Aspartate:tRNA(Asp) ligase (AMP-forming) (rxn06936), EC 6.1.1.12, 6.1.1.23
   ATP + L-Aspartate + H+ + tRNA(Asp) → PPi + AMP + L-Aspartyl-tRNA(Asp)  (cytosol)